# Sulfur cycle - Aquipseudomonas campi
KEGG pathway pcam01320
Organism: Aquipseudomonas campi (Prokaryotes > Bacteria > other Gammaproteobacteria > Aquipseudomonas)
Projected from a reference pathway through KEGG orthologs, so not all of it need apply to this organism.
Class: Pathway map

Assimilatory sulfate reduction, sulfate => H2S (module M00176, complete in this genome):
1. Sulfate => Adenylyl sulfate. ATP + Sulfate <=> Diphosphate + Adenylyl sulfate (R00529, EC 2.7.7.4). Catalysed by bifunctional enzyme CysN/CysC: cysN (HNE05_12665), cysN (HNE05_14045); sulfate adenylyltransferase subunit 2: cysD (HNE05_12660), cysD (HNE05_14050).
2. Adenylyl sulfate => 3'-Phosphoadenylyl sulfate. ATP + Adenylyl sulfate <=> ADP + 3'-Phosphoadenylyl sulfate (R00509, EC 2.7.1.25). Catalysed by bifunctional enzyme CysN/CysC: cysN.
3. 3'-Phosphoadenylyl sulfate => Sulfite. Thioredoxin + 3'-Phosphoadenylyl sulfate <=> Thioredoxin disulfide + Sulfite + Adenosine 3',5'-bisphosphate (R02021, EC 1.8.4.8). Catalysed by phosphoadenosine phosphosulfate reductase: HNE05_07495.
4. Sulfite => Hydrogen sulfide. Hydrogen sulfide + 3 NADP+ + 3 H2O <=> Sulfite + 3 NADPH + 3 H+ (R00858, EC 1.8.1.2). Catalysed by sulfite reductase (NADPH) flavoprotein alpha-component: HNE05_01550; sulfite reductase (NADPH) hemoprotein beta-component: HNE05_06185.

Further reactions:
  Hydrogen sulfide => L-Cysteine. O-Acetyl-L-serine + Hydrogen sulfide <=> L-Cysteine + Acetate (R00897, EC 2.5.1.47). Catalysed by cysteine synthase: HNE05_04635, cysK (HNE05_04930).

Modules complete in this genome:
  Cysteine biosynthesis, serine => cysteine (M00021)
  Assimilatory sulfate reduction, sulfate => H2S (M00176)
